Organism: Homo sapiens
Category: Metabolic

Summary:
A triglyceride (TG, triacylglycerol, TAG, or triacylglyceride) is an ester derived from glycerol and three fatty acids. Triglycerides are the main constituents of body fat in humans and other animals, as well as vegetable fat. They are also present in the blood to enable the bidirectional transference of adipose fat and blood glucose from the liver, and are a major component of human skin oils. (Wikipedia) De novo biosynthesis of triglycerides is also known as the phosphatidic acid pathway, and it is mainly associated with the liver and adipose tissue. All membrane-localized enzymes are coloured dark green in the image. First, dihydroxyacetone phosphate (or glycerone phosphate) from glycolysis is used by the cytosolic enzyme glycerol-3-phosphate dehydrogenase [NAD(+)] to synthesize sn-glycerol 3-phosphate. Second, the mitochondrial outer membrane enzyme glycerol-3-phosphate acyltransferase esterifies an acyl-group to the sn-1 position of sn-glycerol 3-phosphate to form 1-acyl-sn-glycerol 3-phosphate (lysophosphatidic acid or LPA). The next three steps are localized to the endoplasmic reticulum membrane. The enzyme 1-acyl-sn-glycerol-3-phosphate acyltransferase converts LPA into phosphatidic acid (1,2-diacyl-sn-glycerol 3-phosphate) by esterifying an acyl-group to the sn-2 position of the glycerol backbone. Next, magnesium-dependent phosphatidate phosphatase catalyzes the conversion of phosphatidic acid into diacylglycerol. Last, the enzyme diacylglycerol O-acyltransferase synthesizes triacylglycerol from diacylglycerol and a fatty acyl-CoA.

Proteins:
Glycerol-3-phosphate acyltransferase 1, mitochondrial (GPAM, Q9HCL2); Glycerol-3-phosphate dehydrogenase [NAD(+)], cytoplasmic (GPD1, P21695); 1-acyl-sn-glycerol-3-phosphate acyltransferase alpha (AGPAT1, Q99943); Diacylglycerol O-acyltransferase 1 (DGAT1, O75907); Phosphatidate phosphatase LPIN1 (LPIN1, Q14693)

Metabolites:
Coenzyme A; DG(15:0/18:1(11Z)/0:0); Dihydroxyacetone phosphate; Eicosadienoyl-CoA; Glycerol 3-phosphate; Hydrogen Ion; LPA(15:0/0:0); NAD; NADH; PA(15:0/18:1(11Z)); Pentadecanoyl-CoA; Phosphate; TG(15:0/18:1(11Z)/20:2(11Z,14Z)); Water; cis-Vaccenoyl-CoA

Steps:
1. NADH + Dihydroxyacetone phosphate + Hydrogen Ion => NAD + Glycerol 3-phosphate; enzyme: Glycerol-3-phosphate dehydrogenase [NAD(+)], cytoplasmic (GPD1)
2. Pentadecanoyl-CoA + Glycerol 3-phosphate => Coenzyme A + LPA(15:0/0:0); enzyme: Glycerol-3-phosphate acyltransferase 1, mitochondrial (GPAM)
3. LPA(15:0/0:0) + cis-Vaccenoyl-CoA => Coenzyme A + PA(15:0/18:1(11Z)); enzyme: 1-acyl-sn-glycerol-3-phosphate acyltransferase alpha (AGPAT1)
4. Water + PA(15:0/18:1(11Z)) => DG(15:0/18:1(11Z)/0:0) + Phosphate; enzyme: Phosphatidate phosphatase LPIN1 (LPIN1)
5. DG(15:0/18:1(11Z)/0:0) + Eicosadienoyl-CoA => Coenzyme A + TG(15:0/18:1(11Z)/20:2(11Z,14Z)); enzyme: Diacylglycerol O-acyltransferase 1 (DGAT1)

Linked pathways:
Glycolysis via Dihydroxyacetone phosphate

References:
PMID 18238778, PMID 21873652, PMID 16214399, PMID 8944226, PMID 24549054, PMID 7772607, PMID 14702039, PMID 17974005

Pathway: De Novo Triacylglycerol Biosynthesis TG(15:0/18:1(11Z)/20:2(11Z,14Z)) (SMP0032631, PW033531)